One subsystem of AGORA2 Bacillus thuringiensis MC28, a genome-scale metabolic model of Bacillus thuringiensis MC28, version 2.01: 31 reactions and 46 genes.

1. 2-Hydroxy-3-keto-5-methylthiopentenyl-1-phosphate isomerase, EC 5.3.2.5
   2-Hydroxy-3-keto-5-methylthiopentenyl-1-phosphate => 2,3-diketo-5-methylthio-1-phosphopentane  (cytosol)
   Genes: MC28_RS16470

2. Acireductone Synthase (Homo Sapiens)
   2,3-diketo-5-methylthio-1-phosphopentane + Water => 1,2-Dihydroxy-5-(Methylthio)Pent-1-En-3-One + proton + hydrogenphosphate  (cytosol)
   Genes: MC28_RS16475

3. Acireductone Dixoygenase 1 (Homo Sapiens)
   1,2-Dihydroxy-5-(Methylthio)Pent-1-En-3-One + O2 => 2-keto-4-methylthiobutyrate + Formate + proton  (cytosol)
   Genes: MC28_RS16485

4. 2-keto-4-methylthiobutyrate transamination, EC 2.6.1.5, 2.6.1.57
   2-keto-4-methylthiobutyrate + L-glutamate => 2-Oxoglutarate + L-methionine  (cytosol)
   Genes: MC28_RS16465

5. Methionine Adenosyltransferase, EC 2.5.1.6
   ATP + Water + L-methionine => S-Adenosyl-L-methionine + hydrogenphosphate + Diphosphate  (cytosol)
   Genes: MC28_RS20065

6. Methyltransferase, EC 2.1.1.-
   5 Methyltetrahydropteroyltri L glutamate + S-Adenosyl-L-homocysteine + proton <=> S-Adenosyl-L-methionine + Tetrahydropteroyltri L glutamate  (cytosol)
   Genes: MC28_RS16300

7. S-Adenosyl-L-methionine DNA cytosine-5--methyltransferase
   S-Adenosyl-L-methionine + DNA cytosine => S-Adenosyl-L-homocysteine + DNA 5-methylcytosine + proton  (cytosol)
   Genes: MC28_RS18155

8. S-adenosylhomocysteine nucleosidase reversible, EC 3.2.2.9
   S-Adenosyl-L-homocysteine + Water <=> Adenine + S-Ribosyl-L-homocysteine  (cytosol)
   Genes: (MC28_RS08670 or MC28_RS18150 or MC28_RS10160 or MC28_RS05180) and (MC28_RS05180 or MC28_RS10160 or MC28_RS18150 or MC28_RS08670)

9. S-ribosylhomocysteine cleavage enzyme, EC 4.4.1.21
   S-Ribosyl-L-homocysteine => 4,5-dihydroxy-2,3-pentanedione + L-homocysteine  (cytosol)
   Genes: MC28_RS20195

10. O-Acetyl-L-homoserine acetate-lyase, EC 2.5.1.49
   O-Acetyl-L-homoserine + Reduced thioredoxin + thiosulfate(2-) <=> Acetate + proton + L-homocysteine + Sulfite + Oxidized thioredoxin  (cytosol)
   Genes: MC28_RS22965 or MC28_RS17570

11. cysteine synthase (Thiosulfate), EC 2.5.1.47
   O-Acetyl-L-serine + Reduced thioredoxin + thiosulfate(2-) <=> Acetate + L-cysteine + proton + Sulfite + Oxidized thioredoxin  (cytosol)
   Genes: MC28_RS23745 or MC28_RS10500 or MC28_RS29785 or MC28_RS05060

12. Cysteine Desulfhydrase, EC 4.4.1.1
   L-cysteine + Water => Hydrogen sulfide + Ammonium + Pyruvate  (cytosol)
   Genes: MC28_RS18140 or (MC28_RS29780 or MC28_RS17575 or MC28_RS20690)

13. O-acetylhomoserine (thiol)-lyase, EC 2.5.1.49
   O-Acetyl-L-homoserine + Hydrogen sulfide => Acetate + proton + L-homocysteine  (cytosol)
   Genes: 1195464.3.4714.peg

14. Cystathionine Beta-Synthase, EC 4.2.1.22
   L-homocysteine + L-serine => L-cystathionine + Water  (cytosol)
   Genes: 1195464.3.1037_5.peg or 1195464.3.2164_5.peg or 1195464.3.3730_8.peg or 1195464.3.4859_5.peg or 1195464.3.6076_5.peg

15. Cystathionine G-Lyase, EC 4.4.1.1
   L-cystathionine + Water => 2-Oxobutanoate + L-cysteine + Ammonium  (cytosol)
   Genes: MC28_RS18140

16. O-Acetyl-L-homoserine succinate-lyase (adding cysteine), EC 2.5.1.48
   O-Acetyl-L-homoserine + L-cysteine => Acetate + L-cystathionine + proton  (cytosol)
   Genes: 1195464.3.3614.peg

17. cystathionine b-lyase, EC 4.4.1.8
   L-cystathionine + Water => L-homocysteine + Ammonium + Pyruvate  (cytosol)
   Genes: 1195464.3.3615_18.peg

18. homocysteine S-methyltransferase, EC 2.1.1.10
   S-Adenosyl-L-methionine + L-homocysteine => S-Adenosyl-L-homocysteine + proton + L-methionine  (cytosol)
   Genes: 1195464.3.6500.peg

19. L-methionine-S-oxide reductase, reversible, EC 1.8.4.13, 1.8.4.14
   L-Methionine Sulfoxide + Reduced thioredoxin <=> Water + L-methionine + Oxidized thioredoxin  (cytosol)
   Genes: MC28_RS23115 or MC28_RS05110

20. Homocysteine Methyltransferase, EC 2.1.1.10
   L-homocysteine + S-Methyl-L-methionine => proton + 2 L-methionine  (cytosol)
   Genes: MC28_RS31700

21. Methionine Synthase, EC 2.1.1.13
   5-Methyltetrahydrofolate + L-homocysteine => proton + L-methionine + 5,6,7,8-Tetrahydrofolate  (cytosol)
   Genes: 1195464.3.3612.peg

22. 5 methyltetrahydropteroyltriglutamate homocysteine S methyltransferase, EC 2.1.1.14
   5 Methyltetrahydropteroyltri L glutamate + L-homocysteine => L-methionine + Tetrahydropteroyltri L glutamate  (cytosol)
   Genes: 1195464.3.3353_18.peg

23. O-succinylhomoserine lyase reversible, EC 4.2.99.9
   L-cysteine + O-Succinyl-L-homoserine <=> L-cystathionine + proton + Succinate  (cytosol)
   Genes: MC28_RS17570

24. cysteine synthase, EC 2.5.1.47
   O-Acetyl-L-serine + Hydrogen sulfide => Acetate + L-cysteine + proton  (cytosol)
   Genes: 1195464.3.1037_5.peg or 1195464.3.2164_5.peg or 1195464.3.3730_8.peg or 1195464.3.4859_5.peg or 1195464.3.6076_5.peg

25. O-succinylhomoserine lyase (H2S), irreversible, EC 4.2.99.9
   Hydrogen sulfide + O-Succinyl-L-homoserine => proton + L-homocysteine + Succinate  (cytosol)
   Genes: MC28_RS22965

26. homoserine O-trans-acetylase, EC 2.3.1.31
   Acetyl-CoA + L-homoserine <=> O-Acetyl-L-homoserine + Coenzyme A  (cytosol)
   Genes: 1195464.3.4078.peg

27. homoserine O-succinyltransferase, EC 2.3.1.46
   L-homoserine + Succinyl-CoA => Coenzyme A + O-Succinyl-L-homoserine  (cytosol)
   Genes: 1195464.3.4713.peg

28. O-succinylhomoserine lyase (elimination)
   Water + O-Succinyl-L-homoserine => 2-Oxobutanoate + proton + Ammonium + Succinate  (cytosol)
   Genes: MC28_RS17570

29. RE3009C
   Phosphoadenosine phosphosulfate + Reduced thioredoxin => 2 proton + adenosine 3,5-bismonophosphate(4-) + Sulfite + Oxidized thioredoxin  (cytosol)
   Genes: MC28_RS03300 and MC28_RS03300

30. Serine acetyltransferase (EC 2.3.1.30)
   Acetyl-CoA + L-serine => O-Acetyl-L-serine + Coenzyme A  (cytosol)
   Genes: 1195464.3.3329_3.peg or 1195464.3.4880_1.peg

31. L-Serine Ammonia-Lyase Ec:4.3.1.17
   L-serine => Ammonium + Pyruvate  (cytosol)
   Genes: (MC28_RS05400 or MC28_RS16980 or MC28_RS31775) and (MC28_RS16975 or MC28_RS05405)

Genes: MC28_RS16300, MC28_RS08670, MC28_RS18150, MC28_RS10160, MC28_RS05180, 1195464.3.4714.peg, MC28_RS22965, MC28_RS17570, MC28_RS18155, MC28_RS18140, MC28_RS29780, MC28_RS17575, MC28_RS20690, 1195464.3.1037_5.peg, 1195464.3.2164_5.peg, 1195464.3.3730_8.peg, 1195464.3.4859_5.peg, 1195464.3.6076_5.peg, MC28_RS23745, MC28_RS10500, MC28_RS29785, MC28_RS05060, 1195464.3.3615_18.peg, MC28_RS16485, MC28_RS16475, 1195464.3.6500.peg, MC28_RS31700, MC28_RS16470, 1195464.3.4078.peg, 1195464.3.4713.peg, MC28_RS20065, 1195464.3.3614.peg, 1195464.3.3612.peg, MC28_RS23115, MC28_RS05110, 1195464.3.3353_18.peg, MC28_RS03300, MC28_RS20195, 1195464.3.3329_3.peg, 1195464.3.4880_1.peg, MC28_RS16465, MC28_RS05400, MC28_RS16980, MC28_RS31775, MC28_RS16975, MC28_RS05405

Subsystem: Methionine and cysteine metabolism